AGORA2 Succiniclasticum ruminis DSM 9236: Glycine, serine, alanine, and threonine metabolism
Organism: Succiniclasticum ruminis DSM 9236
11 reactions and 12 genes.

reaction | equation | compartment | EC | gene rule | PMID
aspartate kinase, irreversible | L-aspartate + ATP => 4-Phospho-L-aspartate + ADP | cytosol | - | BM159_RS05090 | -
aspartate-semialdehyde dehydrogenase | L-Aspartate 4-semialdehyde + NADP+ + phosphate <=> 4-Phospho-L-aspartate + H+ + NADPH | cytosol | 1.2.1.11 | BM159_RS03125 | -
Glycine Hydroxymethyltransferase, Reversible | L-serine + 5,6,7,8-Tetrahydrofolate <=> Glycine + H2O + 5,10-Methylenetetrahydrofolate | cytosol | 2.1.2.1 | - | -
Threonine Aldolase | L-threonine <=> Acetaldehyde + Glycine | cytosol | 4.1.2.5 | BM159_RS04145 | -
homoserine dehydrogenase (NADH) | L-homoserine + NAD+ <=> L-Aspartate 4-semialdehyde + H+ + NADH | cytosol | 1.1.1.3 | BM159_RS09450 or BM159_RS02450 | -
homoserine dehydrogenase (NADPH) | L-homoserine + NADP+ <=> L-Aspartate 4-semialdehyde + H+ + NADPH | cytosol | 1.1.1.3 | BM159_RS09450 or BM159_RS02450 | -
homoserine kinase | ATP + L-homoserine => ADP + H+ + O-phosphonato-L-homoserine(2-) | cytosol | 2.7.1.39 | BM159_RS02455 | -
Threonine Synthase | H2O + O-phosphonato-L-homoserine(2-) => phosphate + L-threonine | cytosol | 4.2.3.1 | BM159_RS02300 or BM159_RS10500 | -
3-Phospho-D-glycerateNAD+ 2-oxidoreductase | 3-Phospho-D-glycerate + NAD+ <=> 3-phosphonatooxypyruvate(3-) + H+ + NADH | cytosol | 1.1.1.95 | BM159_RS00860 or BM159_RS09950 | -
Phosphoserine Transaminase | 3-phosphonatooxypyruvate(3-) + L-glutamate => 2-Oxoglutarate + O-Phospho-L-serine | cytosol | 2.6.1.52 | BM159_RS00150 | -
sarcosine oxidase | H2O + O2 + Sarcosine => formaldehyde + Glycine + Hydrogen peroxide | cytosol | 1.5.3.1 | unknown gene and BM159_RS09310 | -